One subsystem of EMBL GEMs Bifidobacterium coryneforme LMG18911, a genome-scale metabolic model of Bifidobacterium coryneforme LMG18911: 32 reactions and 14 genes.
The model file names no subsystems; reactions are grouped by the subsystem or pathway that their identifiers have in BiGG, VMH, KEGG or MetaCyc, so a group may be only a fragment of its pathway.

- 4-Aminobutanoate [extracellular space] + H+ [extracellular space] ⇌ 4-Aminobutanoate [cytosol] + H+ [cytosol]. 4 aminobutyrate reversible transport in via proton symport, no gene assigned.
- Acetaldehyde [extracellular space] ⇌ Acetaldehyde [cytosol]. Acetaldehyde reversible transport, spontaneous (no gene).
- D Arabinose [extracellular space] ⇌ D Arabinose [cytosol]. D arabinose reversible transport, no gene assigned.
- L-Arginine [extracellular space] + H+ [extracellular space] → L-Arginine [cytosol] + H+ [cytosol]. L arganine reversible transport via proton symport, encoded by bcor_RS05870.
- CO2 [extracellular space] ⇌ CO2 [cytosol]. CO2 transporter via diffusion, spontaneous (no gene).
- ATP [cytosol] + H2O [cytosol] + Meso-2,6-Diaminoheptanedioate [extracellular space] → Meso-2,6-Diaminoheptanedioate [cytosol] + ADP [cytosol] + H+ [cytosol] + Phosphate [cytosol]. M-diaminopimelic acid ABC transport, no gene assigned.
- Fumarate [extracellular space] + 3 H+ [extracellular space] → Fumarate [cytosol] + 3 H+ [cytosol]. Fumarate transport via proton symport (3 H), encoded by WP_033490762.1.
- D-Glyceraldehyde [extracellular space] ⇌ D-Glyceraldehyde [cytosol]. Glyceraldehyde facilitated diffusion, encoded by bcor_RS00865.
- Glycolate [extracellular space] + H+ [extracellular space] ⇌ Glycolate [cytosol] + H+ [cytosol]. Glycolate transport via proton symport, reversible, no gene assigned.
- Glycerol [cytosol] ⇌ Glycerol [extracellular space]. Glycerol transport via channel, encoded by bcor_RS00865.
- Glycine [extracellular space] + H+ [extracellular space] ⇌ Glycine [cytosol] + H+ [cytosol]. Glycine reversible transport via proton symport, encoded by WP_033498451.1.
- Guanine [extracellular space] + H+ [extracellular space] → Guanine [cytosol] + H+ [cytosol]. Guanine reversible transport via proton symport, encoded by bcor_RS01500.
- H2O [extracellular space] ⇌ H2O [cytosol]. H2O transport via diffusion, encoded by bcor_RS03250 (can also be spontaneous).
- Hydrogen sulfide [extracellular space] ⇌ Hydrogen sulfide [cytosol]. H2St, spontaneous (no gene).
- H+ [extracellular space] + Hypoxanthine [extracellular space] → H+ [cytosol] + Hypoxanthine [cytosol]. Hypoxanthine reversible transport via proton symport, encoded by bcor_RS01500.
- H+ [extracellular space] + L-Idonate [extracellular space] ⇌ H+ [cytosol] + L-Idonate [cytosol]. L-idonate transport via proton symport, reversible (EC 3.6.3), encoded by WP_033498735.1.
- H+ [extracellular space] + Potassium [extracellular space] → H+ [cytosol] + Potassium [cytosol]. Potassium reversible transport  via proton symport, encoded by WP_051875761.1.
- H+ [extracellular space] + Lactose [extracellular space] ⇌ H+ [cytosol] + Lactose [cytosol]. Lactose transport via proton symport, encoded by bcor_RS01795.
- H+ [extracellular space] + L-Lysine [extracellular space] → H+ [cytosol] + L-Lysine [cytosol]. L lysine reversible transport via proton symport, encoded by bcor_RS06930.
- Nicotinate [extracellular space] → Nicotinate [cytosol]. Nicotinic acid transport, no gene assigned.
- Sodium [cytosol] + H+ [extracellular space] → H+ [cytosol] + Sodium [extracellular space]. Sodium proton antiporter  HNA is 11, encoded by WP_051875557.1.
- 2 Sodium [cytosol] + 3 H+ [extracellular space] → 3 H+ [cytosol] + 2 Sodium [extracellular space]. Sodium proton antiporter (H:NA is 1.5), encoded by WP_051875557.1.
- Ammonium [extracellular space] ⇌ Ammonium [cytosol]. Ammonia reversible transport, encoded by bcor_RS06715 (can also be spontaneous).
- O2 [extracellular space] ⇌ O2 [cytosol]. O2 transport  diffusion, spontaneous (no gene).
- H+ [extracellular space] + L-Proline [extracellular space] ⇌ H+ [cytosol] + L-Proline [cytosol]. L proline reversible transport via proton symport, encoded by bcor_RS06925 or bcor_RS06870.
- Ornithine [cytosol] + Putrescine [extracellular space] ⇌ Putrescine [cytosol] + Ornithine [extracellular space]. Putrescine/ornithine antiporter, no gene assigned.
- Pyridoxine [extracellular space] ⇌ Pyridoxine [cytosol]. Pyridoxine transport via diffusion, no gene assigned.
- 2 Sodium [extracellular space] + Sulfate [extracellular space] → 2 Sodium [cytosol] + Sulfate [cytosol]. SO4t4 2, no gene assigned.
- H+ [extracellular space] + Thiamin [extracellular space] → H+ [cytosol] + Thiamin [cytosol]. Thiamine transport in via proton symport, no gene assigned.
- Urea [extracellular space] ⇌ Urea [cytosol]. Urea transport via facilitate diffusion, encoded by bcor_RS00865.
- Sodium [extracellular space] + Uridine [extracellular space] → Sodium [cytosol] + Uridine [cytosol]. Uridine transport in via sodium symport, no gene assigned.
- H+ [extracellular space] + Xanthosine [extracellular space] ⇌ H+ [cytosol] + Xanthosine [cytosol]. Xanthosine transport in via proton symport, no gene assigned.

Subsystem: Transport, extracellular